AGORA2 Escherichia coli DEC10B: Phenylpropanoid biosynthesis
Organism: Escherichia coli DEC10B
4 reactions and 2 genes.

1. Coniferyl aldehyde:NADP oxidoreductase
   Coniferaldehyde + Water + Nicotinamide adenine dinucleotide phosphate <-> Ferulate + 2 proton + Nicotinamide adenine dinucleotide phosphate - reduced  (cytosol)
   Genes: WP_000173200.1 or BE88_RS10465

2. Coniferyl aldehyde:NAD oxidoreductase
   Coniferaldehyde + Water + Nicotinamide adenine dinucleotide <-> Ferulate + 2 proton + Nicotinamide adenine dinucleotide - reduced  (cytosol)
   Genes: BE88_RS10465 or WP_000173200.1

3. sinapoyl aldehyde:NADP oxidoreductase
   Water + Nicotinamide adenine dinucleotide phosphate + Sinapaldehyde <-> 2 proton + Nicotinamide adenine dinucleotide phosphate - reduced + Sinapate  (cytosol)
   Genes: WP_000173200.1 or BE88_RS10465

4. sinapoyl aldehyde:NAD oxidoreductase
   Water + Nicotinamide adenine dinucleotide + Sinapaldehyde <-> 2 proton + Nicotinamide adenine dinucleotide - reduced + Sinapate  (cytosol)
   Genes: WP_000173200.1 or BE88_RS10465